Cardiolipin Biosynthesis CL(8:0/11:0/11:0/i-16:0) (SMP0667502)

Organism: Rattus norvegicus
Category: Metabolite Pathway / Metabolic
Propagated by homology from SMP0226610

Description
Cardiolipin (CL) is an important component of the inner mitochondrial membrane where it constitutes about 20% of the total lipid composition. It is essential for the optimal function of numerous enzymes that are involved in mitochondrial energy metabolism (Wikipedia). Cardiolipin biosynthesis occurs mainly in the mitochondria, but there also exists an alternative synthesis route for CDP-diacylglycerol that takes place in the endoplasmic reticulum. This second route may supplement this pathway. All membrane-localized enzymes are coloured dark green in the image. First, dihydroxyacetone phosphate (or glycerone phosphate) from glycolysis is used by the cytosolic enzyme glycerol-3-phosphate dehydrogenase [NAD(+)] to synthesize sn-glycerol 3-phosphate. Second, the mitochondrial outer membrane enzyme glycerol-3-phosphate acyltransferase esterifies an acyl-group to the sn-1 position of sn-glycerol 3-phosphate to form 1-acyl-sn-glycerol 3-phosphate (lysophosphatidic acid or LPA). Third, the enzyme 1-acyl-sn-glycerol-3-phosphate acyltransferase converts LPA into phosphatidic acid (PA or 1,2-diacyl-sn-glycerol 3-phosphate) by esterifying an acyl-group to the sn-2 position of the glycerol backbone. PA is then transferred to the inner mitochondrial membrane to continue cardiolipin synthesis. Fourth, magnesium-dependent phosphatidate cytidylyltransferase catalyzes the conversion of PA into CDP-diacylglycerol. Fifth, CDP-diacylglycerol--glycerol-3-phosphate 3-phosphatidyltransferase synthesizes phosphatidylglycerophosphate (PGP). Sixth, phosphatidylglycerophosphatase and protein-tyrosine phosphatase dephosphorylates PGP to form phosphatidylglycerol (PG). Last, cardiolipin synthase catalyzes the synthesis of cardiolipin by transferring a phosphatidyl group from a second CDP-diacylglycerol to PG. It requires a divalent metal cation cofactor.

References
PMID 15057822, PMID 22673903, PMID 15489334, PMID 15632090